Cardiolipin Biosynthesis CL(16:0/20:2(11Z,14Z)/14:0/22:6(4Z,7Z,10Z,13Z,16Z,19Z)) (SMP0207003)

Organism: Homo sapiens
Category: Metabolite Pathway / Metabolic

Description:
Cardiolipin (CL) is an important component of the inner mitochondrial membrane where it constitutes about 20% of the total lipid composition. It is essential for the optimal function of numerous enzymes that are involved in mitochondrial energy metabolism (Wikipedia). Cardiolipin biosynthesis occurs mainly in the mitochondria, but there also exists an alternative synthesis route for CDP-diacylglycerol that takes place in the endoplasmic reticulum. This second route may supplement this pathway. All membrane-localized enzymes are coloured dark green in the image. First, dihydroxyacetone phosphate (or glycerone phosphate) from glycolysis is used by the cytosolic enzyme glycerol-3-phosphate dehydrogenase [NAD(+)] to synthesize sn-glycerol 3-phosphate. Second, the mitochondrial outer membrane enzyme glycerol-3-phosphate acyltransferase esterifies an acyl-group to the sn-1 position of sn-glycerol 3-phosphate to form 1-acyl-sn-glycerol 3-phosphate (lysophosphatidic acid or LPA). Third, the enzyme 1-acyl-sn-glycerol-3-phosphate acyltransferase converts LPA into phosphatidic acid (PA or 1,2-diacyl-sn-glycerol 3-phosphate) by esterifying an acyl-group to the sn-2 position of the glycerol backbone. PA is then transferred to the inner mitochondrial membrane to continue cardiolipin synthesis. Fourth, magnesium-dependent phosphatidate cytidylyltransferase catalyzes the conversion of PA into CDP-diacylglycerol. Fifth, CDP-diacylglycerol--glycerol-3-phosphate 3-phosphatidyltransferase synthesizes phosphatidylglycerophosphate (PGP). Sixth, phosphatidylglycerophosphatase and protein-tyrosine phosphatase dephosphorylates PGP to form phosphatidylglycerol (PG). Last, cardiolipin synthase catalyzes the synthesis of cardiolipin by transferring a phosphatidyl group from a second CDP-diacylglycerol to PG. It requires a divalent metal cation cofactor.

Reactions among these elements:
1. Dihydroxyacetone phosphate + NADH => Glycerol 3-phosphate + NAD; enzyme: Glycerol-3-phosphate dehydrogenase [NAD(+)], cytoplasmic (GPD1)
2. LysoPA(16:0/0:0) + Eicosadienoyl-CoA => Coenzyme A + PA(16:0/20:2(11Z,14Z)); enzyme: 1-Acyl-sn-glycerol-3-phosphate acyltransferase epsilon

Proteins:
Glycerol-3-phosphate dehydrogenase [NAD(+)], cytoplasmic (GPD1, P21695); 1-Acyl-sn-glycerol-3-phosphate acyltransferase epsilon (AGPAT5, Q9NUQ2); Phosphatidate cytidylyltransferase 2 (CDS2, O95674); CDP-diacylglycerol--glycerol-3-phosphate 3-phosphatidyltransferase, mitochondrial (PGS1, Q32NB8); Phosphatidylglycerophosphatase and protein-tyrosine phosphatase 1 (PTPMT1, Q8WUK0); Cardiolipin synthase (CRLS1, Q9UJA2); Glycerol-3-phosphate acyltransferase

Genes in the diagram:
GPAM

Metabolites:
Coenzyme A; Cytidine monophosphate; Cytidine triphosphate; Dihydroxyacetone phosphate; Eicosadienoyl-CoA; Glycerol 3-phosphate; Hydrogen Ion; LysoPA(16:0/0:0); NAD; NADH; PA(16:0/20:2(11Z,14Z)); PG(16:0/16:0); Phosphate; Pyrophosphate; Water

References:
PMID 16678169, PMID 21173190, PMID 22409430, PMID 18238778, PMID 24549054, PMID 7772607, PMID 14702039, PMID 17974005